# Cardiolipin Biosynthesis CL(12:0/17:0/i-17:0/25:0) (PW192712)

Organism: Homo sapiens
Category: Metabolic

## Description
Cardiolipin (CL) is an important component of the inner mitochondrial membrane where it constitutes about 20% of the total lipid composition. It is essential for the optimal function of numerous enzymes that are involved in mitochondrial energy metabolism (Wikipedia). Cardiolipin biosynthesis occurs mainly in the mitochondria, but there also exists an alternative synthesis route for CDP-diacylglycerol that takes place in the endoplasmic reticulum. This second route may supplement this pathway. All membrane-localized enzymes are coloured dark green in the image. First, dihydroxyacetone phosphate (or glycerone phosphate) from glycolysis is used by the cytosolic enzyme glycerol-3-phosphate dehydrogenase [NAD(+)] to synthesize sn-glycerol 3-phosphate. Second, the mitochondrial outer membrane enzyme glycerol-3-phosphate acyltransferase esterifies an acyl-group to the sn-1 position of sn-glycerol 3-phosphate to form 1-acyl-sn-glycerol 3-phosphate (lysophosphatidic acid or LPA). Third, the enzyme 1-acyl-sn-glycerol-3-phosphate acyltransferase converts LPA into phosphatidic acid (PA or 1,2-diacyl-sn-glycerol 3-phosphate) by esterifying an acyl-group to the sn-2 position of the glycerol backbone. PA is then transferred to the inner mitochondrial membrane to continue cardiolipin synthesis. Fourth, magnesium-dependent phosphatidate cytidylyltransferase catalyzes the conversion of PA into CDP-diacylglycerol. Fifth, CDP-diacylglycerol--glycerol-3-phosphate 3-phosphatidyltransferase synthesizes phosphatidylglycerophosphate (PGP). Sixth, phosphatidylglycerophosphatase and protein-tyrosine phosphatase dephosphorylates PGP to form phosphatidylglycerol (PG). Last, cardiolipin synthase catalyzes the synthesis of cardiolipin by transferring a phosphatidyl group from a second CDP-diacylglycerol to PG. It requires a divalent metal cation cofactor.

## References
PMID 16678169, PMID 21173190, PMID 22409430, PMID 16460752